Published model iMM1415: Keratan sulfate degradation
Organism: Mus musculus
75 reactions and 11 genes.
The model file names no subsystems; reactions are grouped by the subsystem or pathway that their identifiers have in BiGG, VMH, KEGG or MetaCyc, so a group may be only a fragment of its pathway.

- H2O + Keratan sulfate I => L-Fucose + Keratan sulfate I, degradation product 1 in the extracellular. Alpha-fucosidase, extracellular, encoded by Fuca2.
- H2O + Keratan sulfate I => L-Fucose + Keratan sulfate I, degradation product 1 in the lysosome. Alpha-fucosidase, lysosomal, encoded by Fuca1.
- H2O + Keratan sulfate I, degradation product 1 => Asn__X__Ser/Thr + Keratan sulfate I, degradation product 2 in the lysosome. Glycosylasparaginase, lysosomal, encoded by Aga.
- H2O + Keratan sulfate I, degradation product 2 => N-Acetyl-D-glucosamine + Keratan sulfate I, degradation product 3 in the lysosome. Endo-beta-N-acetylglucosaminidase, lysosomal, no gene assigned.
- H2O + Keratan sulfate I, degradation product 3 => N-Acetylneuraminate + Keratan sulfate I, degradation product 4 in the lysosome. Sialidase, lysosomal, encoded by Ctsa and Glb1 and Galns and Neu1.
- H2O + Keratan sulfate I, degradation product 4 <=> H+ + Keratan sulfate I, degradation product 5 + Sulfate in the lysosome. Galactose-6-sulfate sulfatase, lysosomal, encoded by Ctsa and Glb1 and Galns and Neu1.
- 2 H2O + Keratan sulfate I, degradation product 5 => 2 D-Galactose + Keratan sulfate I, degradation product 6 in the lysosome. Beta-galactosidase, lysosomal, encoded by (Ctsa and Glb1 and Galns and Neu1) or (Ctsa and Glb1).
- 3 H2O + Keratan sulfate I, degradation product 6 => 2 N-Acetyl-D-glucosamine + H+ + Keratan sulfate I, degradation product 8 + Sulfate in the lysosome. Beta-N-acetylhexosaminidase A, lysosomal, encoded by Hexa or (Hexa and Hexb).
- H2O + Keratan sulfate I, degradation product 8 => D-Galactose + Keratan sulfate I, degradation product 9 in the lysosome. Beta-galactosidase, lysosomal, encoded by (Ctsa and Glb1 and Galns and Neu1) or (Ctsa and Glb1).
- 2 H2O + Keratan sulfate I, degradation product 9 => N-Acetyl-D-glucosamine + H+ + Keratan sulfate I, degradation product 11 + Sulfate in the lysosome. Beta-N-acetylhexosaminidase A, lysosomal, encoded by Hexa or (Hexa and Hexb).
- H2O + Keratan sulfate I, degradation product 11 => D-Galactose + Keratan sulfate I, degradation product 12 in the lysosome. Beta-galactosidase, lysosomal, encoded by (Ctsa and Glb1 and Galns and Neu1) or (Ctsa and Glb1).
- 2 H2O + Keratan sulfate I, degradation product 12 => N-Acetyl-D-glucosamine + H+ + Keratan sulfate I, degradation product 14 + Sulfate in the lysosome. Beta-N-acetylhexosaminidase A, lysosomal, encoded by Hexa or (Hexa and Hexb).
- H2O + Keratan sulfate I, degradation product 14 => D-Galactose + Keratan sulfate I, degradation product 15 in the lysosome. Beta-galactosidase, lysosomal, encoded by (Ctsa and Glb1 and Galns and Neu1) or (Ctsa and Glb1).
- 2 H2O + Keratan sulfate I, degradation product 15 => N-Acetyl-D-glucosamine + H+ + Keratan sulfate I, degradation product 17 + Sulfate in the lysosome. Beta-N-acetylhexosaminidase A, lysosomal, encoded by Hexa or (Hexa and Hexb).
- H2O + Keratan sulfate I, degradation product 17 => D-Galactose + Keratan sulfate I, degradation product 18 in the lysosome. Beta-galactosidase, lysosomal, encoded by (Ctsa and Glb1 and Galns and Neu1) or (Ctsa and Glb1).
- 2 H2O + Keratan sulfate I, degradation product 18 => N-Acetyl-D-glucosamine + H+ + Keratan sulfate I, degradation product 20 + Sulfate in the lysosome. Beta-N-acetylhexosaminidase A, lysosomal, encoded by Hexa or (Hexa and Hexb).
- H2O + Keratan sulfate I, degradation product 20 => D-Galactose + Keratan sulfate I, degradation product 21 in the lysosome. Beta-galactosidase, lysosomal, encoded by (Ctsa and Glb1 and Galns and Neu1) or (Ctsa and Glb1).
- 2 H2O + Keratan sulfate I, degradation product 21 => N-Acetyl-D-glucosamine + H+ + Keratan sulfate I, degradation product 23 + Sulfate in the lysosome. Beta-N-acetylhexosaminidase A, lysosomal, encoded by Hexa or (Hexa and Hexb).
- H2O + Keratan sulfate I, degradation product 23 => D-Galactose + Keratan sulfate I, degradation product 24 in the lysosome. Beta-galactosidase, lysosomal, encoded by (Ctsa and Glb1 and Galns and Neu1) or (Ctsa and Glb1).
- 2 H2O + Keratan sulfate I, degradation product 24 => N-Acetyl-D-glucosamine + H+ + Keratan sulfate I, degradation product 26 + Sulfate in the lysosome. Beta-N-acetylhexosaminidase A, lysosomal, encoded by Hexa or (Hexa and Hexb).
- H2O + Keratan sulfate I, degradation product 26 => D-Galactose + Keratan sulfate I, degradation product 27 in the lysosome. Beta-galactosidase, lysosomal, encoded by (Ctsa and Glb1 and Galns and Neu1) or (Ctsa and Glb1).
- 2 H2O + Keratan sulfate I, degradation product 27 => N-Acetyl-D-glucosamine + H+ + Keratan sulfate I, degradation product 29 + Sulfate in the lysosome. Beta-N-acetylhexosaminidase A, lysosomal, encoded by Hexa or (Hexa and Hexb).
- H2O + Keratan sulfate I, degradation product 29 => D-Galactose + Keratan sulfate I, degradation product 30 in the lysosome. Beta-galactosidase, lysosomal, encoded by (Ctsa and Glb1 and Galns and Neu1) or (Ctsa and Glb1).
- 2 H2O + Keratan sulfate I, degradation product 30 => N-Acetyl-D-glucosamine + H+ + Keratan sulfate I, degradation product 32 + Sulfate in the lysosome. Beta-N-acetylhexosaminidase A, lysosomal, encoded by Hexa or (Hexa and Hexb).
- H2O + Keratan sulfate I, degradation product 32 => D-Galactose + Keratan sulfate I, degradation product 33 in the lysosome. Beta-galactosidase, lysosomal, encoded by (Ctsa and Glb1 and Galns and Neu1) or (Ctsa and Glb1).
- 2 H2O + Keratan sulfate I, degradation product 33 => N-Acetyl-D-glucosamine + H+ + Keratan sulfate I, degradation product 35 + Sulfate in the lysosome. Beta-N-acetylhexosaminidase A, lysosomal, encoded by Hexa or (Hexa and Hexb).
- H2O + Keratan sulfate I, degradation product 35 => D-Galactose + Keratan sulfate I, degradation product 36 in the lysosome. Beta-galactosidase, lysosomal, encoded by (Ctsa and Glb1 and Galns and Neu1) or (Ctsa and Glb1).
- 2 H2O + Keratan sulfate I, degradation product 36 => N-Acetyl-D-glucosamine + H+ + Keratan sulfate I, degradation product 38 + Sulfate in the lysosome. Beta-N-acetylhexosaminidase A, lysosomal, encoded by Hexa or (Hexa and Hexb).
- H2O + Keratan sulfate I, degradation product 38 => D-Galactose + Keratan sulfate I, degradation product 39 in the lysosome. Beta-galactosidase, lysosomal, encoded by (Ctsa and Glb1 and Galns and Neu1) or (Ctsa and Glb1).
- H2O + Keratan sulfate I, degradation product 39 => N-Acetyl-D-glucosamine + Keratan sulfate I, degradation product 40 in the lysosome. Beta-N-acetylhexosaminidase, lysosomal, encoded by Hexb or Hexa or (Hexa and Hexb).
- H2O + Keratan sulfate I, degradation product 40 => D-Galactose + Keratan sulfate I, degradation product 41 in the lysosome. Beta-galactosidase, lysosomal, encoded by (Ctsa and Glb1 and Galns and Neu1) or (Ctsa and Glb1).
- H2O + Keratan sulfate I, degradation product 41 => N-Acetyl-D-glucosamine + (alpha-D-mannosyl)2-beta-D-mannosyl-N-acetylglucosamine in the lysosome. Beta-N-acetylhexosaminidase, lysosomal, encoded by Hexb or (Hexa and Hexb) or Hexa.
- H2O + Keratan sulfate I, degradation product 6 <=> H+ + Keratan sulfate I, degradation product 7 + Sulfate in the lysosome. N-acetylglucosamine-6-sulfatase, lysosomal, encoded by Gns.
- 2 H2O + Keratan sulfate I, degradation product 7 => 2 N-Acetyl-D-glucosamine + Keratan sulfate I, degradation product 8 in the lysosome. Beta-N-acetylhexosaminidase, lysosomal, encoded by Hexb or Hexa or (Hexa and Hexb).
- H2O + Keratan sulfate I, degradation product 9 <=> H+ + Keratan sulfate I, degradation product 10 + Sulfate in the lysosome. N-acetylglucosamine-6-sulfatase, lysosomal, encoded by Gns.
- H2O + Keratan sulfate I, degradation product 10 => N-Acetyl-D-glucosamine + Keratan sulfate I, degradation product 11 in the lysosome. Beta-N-acetylhexosaminidase, lysosomal, encoded by Hexa or (Hexa and Hexb) or Hexb.
- H2O + Keratan sulfate I, degradation product 12 <=> H+ + Keratan sulfate I, degradation product 13 + Sulfate in the lysosome. N-acetylglucosamine-6-sulfatase, lysosomal, encoded by Gns.
- H2O + Keratan sulfate I, degradation product 13 => N-Acetyl-D-glucosamine + Keratan sulfate I, degradation product 14 in the lysosome. Beta-N-acetylhexosaminidase, lysosomal, encoded by Hexb or Hexa or (Hexa and Hexb).
- H2O + Keratan sulfate I, degradation product 15 <=> H+ + Keratan sulfate I, degradation product 16 + Sulfate in the lysosome. N-acetylglucosamine-6-sulfatase, lysosomal, encoded by Gns.
- H2O + Keratan sulfate I, degradation product 16 => N-Acetyl-D-glucosamine + Keratan sulfate I, degradation product 17 in the lysosome. Beta-N-acetylhexosaminidase, lysosomal, encoded by Hexb or Hexa or (Hexa and Hexb).
- H2O + Keratan sulfate I, degradation product 18 <=> H+ + Keratan sulfate I, degradation product 19 + Sulfate in the lysosome. N-acetylglucosamine-6-sulfatase, lysosomal, encoded by Gns.
- H2O + Keratan sulfate I, degradation product 19 => N-Acetyl-D-glucosamine + Keratan sulfate I, degradation product 20 in the lysosome. Beta-N-acetylhexosaminidase, lysosomal, encoded by (Hexa and Hexb) or Hexb or Hexa.
- H2O + Keratan sulfate I, degradation product 21 <=> H+ + Keratan sulfate I, degradation product 22 + Sulfate in the lysosome. N-acetylglucosamine-6-sulfatase, lysosomal, encoded by Gns.
- H2O + Keratan sulfate I, degradation product 22 => N-Acetyl-D-glucosamine + Keratan sulfate I, degradation product 23 in the lysosome. Beta-N-acetylhexosaminidase, lysosomal, encoded by (Hexa and Hexb) or Hexb or Hexa.
- H2O + Keratan sulfate I, degradation product 24 <=> H+ + Keratan sulfate I, degradation product 25 + Sulfate in the lysosome. N-acetylglucosamine-6-sulfatase, lysosomal, encoded by Gns.
- H2O + Keratan sulfate I, degradation product 25 => N-Acetyl-D-glucosamine + Keratan sulfate I, degradation product 26 in the lysosome. Beta-N-acetylhexosaminidase, lysosomal, encoded by (Hexa and Hexb) or Hexb or Hexa.
- H2O + Keratan sulfate I, degradation product 27 <=> H+ + Keratan sulfate I, degradation product 28 + Sulfate in the lysosome. N-acetylglucosamine-6-sulfatase, lysosomal, encoded by Gns.
- H2O + Keratan sulfate I, degradation product 28 => N-Acetyl-D-glucosamine + Keratan sulfate I, degradation product 29 in the lysosome. Beta-N-acetylhexosaminidase, lysosomal, encoded by Hexb or Hexa or (Hexa and Hexb).
- H2O + Keratan sulfate I, degradation product 30 <=> H+ + Keratan sulfate I, degradation product 31 + Sulfate in the lysosome. N-acetylglucosamine-6-sulfatase, lysosomal, encoded by Gns.
- H2O + Keratan sulfate I, degradation product 31 => N-Acetyl-D-glucosamine + Keratan sulfate I, degradation product 32 in the lysosome. Beta-N-acetylhexosaminidase, lysosomal, encoded by Hexa or (Hexa and Hexb) or Hexb.
- H2O + Keratan sulfate I, degradation product 33 <=> H+ + Keratan sulfate I, degradation product 34 + Sulfate in the lysosome. N-acetylglucosamine-6-sulfatase, lysosomal, encoded by Gns.
- H2O + Keratan sulfate I, degradation product 34 => N-Acetyl-D-glucosamine + Keratan sulfate I, degradation product 35 in the lysosome. Beta-N-acetylhexosaminidase, lysosomal, encoded by Hexb or (Hexa and Hexb) or Hexa.
- H2O + Keratan sulfate I, degradation product 36 <=> H+ + Keratan sulfate I, degradation product 37 + Sulfate in the lysosome. N-acetylglucosamine-6-sulfatase, lysosomal, encoded by Gns.
- H2O + Keratan sulfate I, degradation product 37 => N-Acetyl-D-glucosamine + Keratan sulfate I, degradation product 38 in the lysosome. Beta-N-acetylhexosaminidase, lysosomal, encoded by (Hexa and Hexb) or Hexb or Hexa.
- H2O + Keratan sulfate II (core 2-linked), degradation product 1 <=> H+ + Keratan sulfate II (core 2-linked), degradation product 2 + Sulfate in the lysosome. Galactose-6-sulfate sulfatase, lysosomal, encoded by Ctsa and Glb1 and Galns and Neu1.
- 2 H2O + Keratan sulfate II (core 2-linked), degradation product 2 => 2 D-Galactose + Keratan sulfate II (core 2-linked), degradation product 3 in the lysosome. Beta-galactosidase, lysosomal, encoded by (Ctsa and Glb1 and Galns and Neu1) or (Ctsa and Glb1).
- 2 H2O + Keratan sulfate II (core 2-linked), degradation product 3 => N-Acetyl-D-glucosamine + H+ + Keratan sulfate II (core 2-linked), degradation product 5 + Sulfate in the lysosome. Beta-N-acetylhexosaminidase A, lysosomal, encoded by Hexa or (Hexa and Hexb).
- H2O + Keratan sulfate II (core 2-linked), degradation product 5 => D-Galactose + Keratan sulfate II (core 2-linked), degradation product 6 in the lysosome. Beta-galactosidase, lysosomal, encoded by (Ctsa and Glb1 and Galns and Neu1) or (Ctsa and Glb1).
- 2 H2O + Keratan sulfate II (core 2-linked), degradation product 6 => N-Acetyl-D-glucosamine + H+ + Keratan sulfate II (core 2-linked), degradation product 8 + Sulfate in the lysosome. Beta-N-acetylhexosaminidase A, lysosomal, encoded by Hexa or (Hexa and Hexb).
- H2O + Keratan sulfate II (core 2-linked), degradation product 8 => D-Galactose + Keratan sulfate II (core 2-linked), degradation product 9 in the lysosome. Beta-galactosidase, lysosomal, encoded by (Ctsa and Glb1 and Galns and Neu1) or (Ctsa and Glb1).
- H2O + Keratan sulfate II (core 2-linked), degradation product 9 => N-Acetyl-D-glucosamine + F1alpha in the lysosome. Beta-N-acetylhexosaminidase, lysosomal, encoded by (Hexa and Hexb) or Hexa or Hexb.
- F1alpha + H2O => Core6 g + D-Galactose in the lysosome. Beta-galactosidase, lysosomal, encoded by (Ctsa and Glb1 and Galns and Neu1) or (Ctsa and Glb1).
- Core6 g + H2O => Tn antigen g + N-Acetyl-D-glucosamine in the lysosome. N-acetylglucosaminidase, lysosomal, no gene assigned.
- Tn antigen g + H+ + UDP C9H11N2O12P2 => Ser/Thr + UDP-N-acetyl-D-galactosamine in the lysosome. N-acetylgalactosaminidase, alpha-, encoded by Naga.
- H2O + Keratan sulfate II (core 2-linked), degradation product 3 <=> H+ + Keratan sulfate II (core 2-linked), degradation product 4 + Sulfate in the lysosome. N-acetylglucosamine-6-sulfatase, lysosomal, encoded by Gns.
- H2O + Keratan sulfate II (core 2-linked), degradation product 4 => N-Acetyl-D-glucosamine + Keratan sulfate II (core 2-linked), degradation product 5 in the lysosome. Beta-N-acetylhexosaminidase, lysosomal, encoded by (Hexa and Hexb) or Hexa or Hexb.
- H2O + Keratan sulfate II (core 2-linked), degradation product 6 <=> H+ + Keratan sulfate II (core 2-linked), degradation product 7 + Sulfate in the lysosome. N-acetylglucosamine-6-sulfatase, lysosomal, encoded by Gns.
- H2O + Keratan sulfate II (core 2-linked), degradation product 7 => N-Acetyl-D-glucosamine + Keratan sulfate II (core 2-linked), degradation product 8 in the lysosome. Beta-N-acetylhexosaminidase, lysosomal, encoded by Hexb or Hexa or (Hexa and Hexb).
- H2O + Keratan sulfate II (core 4-linked), degradation product 1 <=> H+ + Keratan sulfate II (core 4-linked), degradation product 2 + Sulfate in the lysosome. Galactose-6-sulfate sulfatase, lysosomal, encoded by Ctsa and Glb1 and Galns and Neu1.
- 2 H2O + Keratan sulfate II (core 4-linked), degradation product 2 => 2 D-Galactose + Keratan sulfate II (core 4-linked), degradation product 3 in the lysosome. Beta-galactosidase, lysosomal, encoded by (Ctsa and Glb1 and Galns and Neu1) or (Ctsa and Glb1).
- 3 H2O + Keratan sulfate II (core 4-linked), degradation product 3 => 2 N-Acetyl-D-glucosamine + H+ + Keratan sulfate II (core 2-linked), degradation product 5 + Sulfate in the lysosome. Beta-N-acetylhexosaminidase A, lysosomal, encoded by Hexa or (Hexa and Hexb).
- H2O + Keratan sulfate II (core 4-linked), degradation product 3 <=> H+ + Keratan sulfate II (core 4-linked), degradation product 4 + Sulfate in the lysosome. N-acetylglucosamine-6-sulfatase, lysosomal, encoded by Gns.
- 2 H2O + Keratan sulfate II (core 4-linked), degradation product 4 => 2 N-Acetyl-D-glucosamine + Keratan sulfate II (core 2-linked), degradation product 5 in the lysosome. Beta-N-acetylhexosaminidase, lysosomal, encoded by (Hexa and Hexb) or Hexa or Hexb.
- H2O + Keratan sulfate II (core 2-linked) => N-Acetylneuraminate + Keratan sulfate II (core 2-linked), degradation product 1 in the lysosome. Sialidase, lysosomal, encoded by Ctsa and Glb1 and Galns and Neu1.
- H2O + Keratan sulfate II (core 4-linked) => N-Acetylneuraminate + Keratan sulfate II (core 4-linked), degradation product 1 in the lysosome. Sialidase, lysosomal, encoded by Ctsa and Glb1 and Galns and Neu1.

Genes: Fuca2, Fuca1, Ctsa, Glb1, Galns, Neu1, Aga, Hexb, Hexa, Naga, Gns